Path2Models BMID000000141637: Tyrosine metabolism
Organism: Escherichia coli 'BL21-Gold(DE3)pLysS AG'
17 reactions and 16 genes.
The model assigns no subsystems; reactions are grouped by the KEGG pathway of their KEGG reaction, so a group may be only a fragment of its pathway. Arrows are two-way because the pipeline did not curate directions.

- 2 H(+) + succinate(2-) + NADPH <=> 4-oxobutanoate + H2O + NADP(+) in the intracellular. Succinate-semialdehyde:NADP+ oxidoreductase (EC 1.2.1.16, 1.2.1.79), encoded by ECBD_1058.
- H(+) + H(+) + (3E)-5-oxopent-3-ene-1,2,5-tricarboxylate + NADPH <=> 5-Carboxymethyl-2-hydroxymuconic semialdehyde + H2O + NADP(+) in the intracellular. 5-carboxymethyl-2-hydroxymuconic-semialdehyde:NADP+ oxidoreductase (EC 1.1.1.312, 1.2.1.45), encoded by ECBD_3667.
- H(+) + 5-Carboxymethyl-2-hydroxymuconic semialdehyde <=> dioxygen + (3,4-dihydroxyphenyl)acetate in the intracellular. 3,4-Dihydroxyphenylacetate:oxygen 2,3-oxidoreductase (decyclizing) (EC 1.13.11.15), encoded by ECBD_3668.
- H2O + (3,4-dihydroxyphenyl)acetate + NAD(+) <=> H(+) + NADH(2-) + dioxygen + 4-hydroxyphenylacetate in the intracellular. 4-hydroxyphenylacetate,NADH:oxygen oxidoreductase (3-hydroxylating) (EC 1.14.14.9), encoded by ECBD_3674 or ECBD_3675.
- 2 H(+) + NADH(2-) + succinate(2-) <=> 4-oxobutanoate + H2O + NAD(+) in the intracellular. Succinate-semialdehyde:NAD+ oxidoreductase (EC 1.2.1.16, 1.2.1.24), encoded by ECBD_1058.
- 3,4-dihydroxyphenylethyleneglycol + NAD(+) <=> H(+) + NADH(2-) + 3,4-dihydroxymandelaldehyde in the intracellular. 3,4-dihydroxyphenylethyleneglycol:NAD+ oxidoreductase (EC 1.1.1.1), encoded by ECBD_0141 or ECBD_2161 or ECBD_2383 or ECBD_3301.
- H2O + (3,4-dihydroxyphenyl)acetate + NAD(+) <=> H(+) + NADH(2-) + 3-hydroxyphenylacetate + dioxygen in the intracellular. 3-Hydroxyphenylacetate,NADH:oxygen oxidoreductase (3-hydroxylating) (EC 1.14.14.9), encoded by ECBD_3674 or ECBD_3675.
- 2 H(+) + NADH(2-) + (3E)-5-oxopent-3-ene-1,2,5-tricarboxylate <=> 5-Carboxymethyl-2-hydroxymuconic semialdehyde + H2O + NAD(+) in the intracellular. 5-carboxymethyl-2-hydroxymuconic-semialdehyde:NAD+ oxidoreductase (EC 1.1.1.312, 1.2.1.45, 1.2.1.60), encoded by ECBD_3667.
- H(+) + H2O + dioxygen + L-tyrosine zwitterion <=> H(+) + NH4(+) + 3-(4-hydroxyphenyl)pyruvate + hydrogen peroxide in the intracellular. L-Tyrosine:oxygen oxidoreductase (deaminating) (EC 1.4.3.2), encoded by ECBD_1638 or ECBD_2667 or ECBD_3979.
- 2-oxoglutarate + L-tyrosine zwitterion <=> 3-(4-hydroxyphenyl)pyruvate + L-glutamate in the intracellular. L-tyrosine:2-oxoglutarate aminotransferase (EC 2.6.1.1, 2.6.1.5, 2.6.1.57, 2.6.1.9), encoded by ECBD_2667 or ECBD_1638 or ECBD_3979.
- pyruvate + L-tyrosine zwitterion <=> 3-(4-hydroxyphenyl)pyruvate + L-alanine zwitterion in the intracellular. L-tyrosine:pyruvate aminotransferase (EC 2.6.1.58), encoded by ECBD_1638 or ECBD_2667 or ECBD_3979.
- 4-oxobutanoate + pyruvate <=> 4-hydroxy-2-ketopimelate in the intracellular. 4-hydroxy-2-oxo-heptandioate succinate semialdehyde-lyase (pyruvate-forming) (EC 4.1.2.-, 4.1.2.n4), encoded by ECBD_3671.
- 2-oxohept-3-enedioate + H2O <=> 4-hydroxy-2-ketopimelate in the intracellular. R04895 (EC 4.2.1.-), encoded by ECBD_3670.
- H2O + 2-Oxohept-3-enedioate <=> 4-hydroxy-2-ketopimelate in the intracellular. R04131 (EC 4.2.1.-), encoded by ECBD_3670.
- (3E)-5-oxopent-3-ene-1,2,5-tricarboxylate <=> 5-Carboxy-2-oxohept-3-enedioate in the intracellular. 5-Carboxymethyl-2-hydroxymuconate delta2,delta4-2-oxo,delta3-isomerase (EC 5.3.3.10), encoded by ECBD_3669.
- H(+) + 5-Carboxy-2-oxohept-3-enedioate <=> CO(2) + 2-oxohept-3-enedioate in the intracellular. 5-oxopent-3-ene-1,2,5-tricarboxylate carboxy-lyase (EC 4.1.1.68), encoded by ECBD_3666.
- 2-oxohept-3-enedioate <=> 2-Oxohept-3-enedioate in the intracellular. R04134 (EC 5.3.3.-), encoded by ECBD_3666.